Recon1_RPMI1640_FVA (opencobra/cobratoolbox): NAD Metabolism
Organism: Homo sapiens
16 reactions and 13 genes.

1. NAD nucleosidase, EC 3.2.2.5, 3.2.2.6, 3.5.1.-
   H2O + NAD+ → ADPribose C15H21N5O14P2 + H+ + Nicotinamide  (cytosol)

2. NMN synthetase, EC 2.4.2.12
   H+ + Nicotinamide + 5-Phospho-alpha-D-ribose 1-diphosphate → NMN C11H14N2O8P + Diphosphate  (cytosol)

3. NMNATr
   ATP C10H12N5O13P3 + H+ + NMN C11H14N2O8P ⇌ NAD+ + Diphosphate  (cytosol)
   Genes: (NMNAT3) or (NMNAT2) or (NMNAT2)

4. Nicotinamide N methyltransferase, EC 2.1.1.1
   S-Adenosyl-L-methionine + Nicotinamide → 1 Methylnicotinamide C7H9N2O + S-Adenosyl-L-homocysteine  (cytosol)
   Genes: NNMT

5. Purine nucleoside phosphorylase, EC 2.4.2, 2.4.2.1
   H+ + Nicotinamide + Alpha-D-Ribose 1-phosphate → Phosphate + N Ribosylnicotinamide C11H15N2O5  (cytosol)
   Genes: PNP

6. Ribosylnicotinamide kinase, EC 2.7.1.22
   ATP C10H12N5O13P3 + N Ribosylnicotinamide C11H15N2O5 → ADP C10H12N5O10P2 + H+ + NMN C11H14N2O8P  (cytosol)
   Genes: NMRK1

7. Nicotinamide-nucleotide adenylyltransferase, EC 2.7.7.1, 2.7.7.18
   ATP C10H12N5O13P3 + H+ + NMN C11H14N2O8P → NAD+ + Diphosphate  (nucleus)
   Genes: NMNAT1

8. ATP:nicotinamide-nucleotide adenylyltransferase, nucleus, EC 2.7.7.1, 2.7.7.18
   ATP C10H12N5O13P3 + H+ + Nicotinate D-ribonucleotide → Deamino-NAD+ + Diphosphate  (nucleus)
   Genes: NMNAT1

9. Nicotinate-nucleotide diphosphorylase (carboxylating), EC 2.4.2.19
   2 H+ + 5-Phospho-alpha-D-ribose 1-diphosphate + Quinolinate → CO2 + Nicotinate D-ribonucleotide + Diphosphate  (cytosol)
   Genes: QPRT

10. NNAT
   ATP C10H12N5O13P3 + H+ + Nicotinate D-ribonucleotide → Deamino-NAD+ + Diphosphate  (cytosol)
   Genes: (ENPP1) or (ENPP3) or (ENPP2)

11. Deamino-NAD+ nucleotidohydrolase, EC 3.6.1.22, 3.6.1.9
   Deamino-NAD+ + H2O → AMP C10H12N5O7P + 2 H+ + Nicotinate D-ribonucleotide  (cytosol)
   Genes: (ENPP1) or (ENPP3) or (ENPP2)

12. Nicotinate-nucleotide adenylyltransferase, EC 2.7.7.1, 2.7.7.18
   ATP C10H12N5O13P3 + H+ + Nicotinate D-ribonucleotide ⇌ Deamino-NAD+ + Diphosphate  (cytosol)
   Genes: (NMNAT3) or (NMNAT2) or (NMNAT2)

13. Nicotinate-mononucleotide adenylyltransferase, EC 6.3.5.1
   ATP C10H12N5O13P3 + Deamino-NAD+ + gln-L + H2O → AMP C10H12N5O7P + glu-L + H+ + NAD+ + Diphosphate  (cytosol)
   Genes: NADSYN1

14. 5'-nucleotidase, EC 3.1.3.-, 3.1.3.5
   H2O + Nicotinate D-ribonucleotide → Nicotinate D-ribonucleoside + Phosphate  (cytosol)
   Genes: NT5C2

15. Nicotinate D-ribonucleotide synthase (ATP), EC 2.7.1.173
   ATP C10H12N5O13P3 + Nicotinate D-ribonucleoside → ADP C10H12N5O10P2 + H+ + Nicotinate D-ribonucleotide  (cytosol)

16. NAD(P) transhydrogenase, EC 1.6.1.2, 1.6.1.5
   H+ [cytosol] + NADH [mitochondrion] + NADP+ [mitochondrion] ⇌ H+ [mitochondrion] + NAD+ [mitochondrion] + NADPH [mitochondrion]
   Genes: (NNT) or (NNT)

Genes: ENPP1, ENPP3, ENPP2, NADSYN1, NMNAT1, NMNAT3, NMNAT2, QPRT, NNMT, NT5C2, PNP, NMRK1, NNT